One subsystem of Gut microbiome atlas model msp_1793, a genome-scale metabolic model of Prevotella denticola (metagenomic species pangenome msp_1793): 7 reactions.
The model file names no subsystems; reactions are grouped by the subsystem or pathway that their identifiers have in BiGG, VMH, KEGG or MetaCyc, so a group may be only a fragment of its pathway.

1. UDPglucose:NAD+ oxidoreductase, EC 1.1.1.22
   H2O + 2 NAD + UDP-glucose → 2 NADH + 3 H+ + UDPglucuronate  (cytosol)

2. D-xylose:NADP+ 1-oxidoreductase, EC 1.1.1.179
   NADP + Xylose ⇌ NADPH + H+ + D-Xylonolactone  (cytosol)

3. D-Altronate hydro-lyase, EC 4.2.1.7
   D-Altronate → H2O + 2-keto-3-deoxygluconate  (cytosol)

4. ATP:D-xylulose 5-phosphotransferase, EC 2.7.1.17
   ATP + D-Lyxulose → ADP + D-Xylulose5-phosphate  (cytosol)

5. 3-Dehydro-L-gulonate:NAD+ 2-oxidoreductase, EC 1.1.1.130
   NADH + H+ + 2,3-Dioxo-L-gulonate → NAD + 3-Dehydro-L-gulonate  (cytosol)

6. 3-Dehydro-L-gulonate:NADP+ 2-oxidoreductase, EC 1.1.1.130
   NADPH + H+ + 2,3-Dioxo-L-gulonate → NADP + 3-Dehydro-L-gulonate  (cytosol)

7. D-mannonate hydro-lyase, EC 4.2.1.8
   D-Mannonate → H2O + 2-keto-3-deoxygluconate  (cytosol)

Subsystem: Pentose and glucuronate interconversions